Propanoate metabolism in an organism or community that the file does not name
Subsystem of iCTH669 (maranasgroup/ctRBA), a genome-scale metabolic model of an organism or community that the file does not name. It holds 5 reactions and 12 genes.
The model file names no subsystems; reactions are grouped by the subsystem or pathway that their identifiers have in BiGG, VMH, KEGG or MetaCyc, so a group may be only a fragment of its pathway.

1. 2 HydroxybutyrateNAD oxidoreductase (2HBO), EC 1.1.1.27
   2 Hydroxybutyrate c + NAD_c => 2 Oxobutyrate c + H plus c + NADH_c  (cytosol)
   Genes: GenBank_L__lactate_dehydrogenase_Clo1313_1878 or GenBank_L__lactate_dehydrogenase_Clo1313_1160
   KEGG R01000; MetaNetX MNXR96

2. 2-oxobutanoate:ferredoxin 2-oxidoreductase (CoA-propanoylating) (OBFOR), EC 1.2.7.1, 1.2.7.2
   2 Oxobutyrate c + CoA_c + 2 Oxidizedferredoxin_c => CO2_c + 2 Reducedferredoxin_c + H plus c + Propionyl CoA c  (cytosol)
   Genes: (GenBank_pyruvate/ketoisovalerate_oxidoreductase,_gamma_subunit_Clo1313_0020 and GenBank_pyruvate_ferredoxin/flavodoxin_oxidoreductase,_delta_subunit_Clo1313_0021 and GenBank_pyruvate_flavodoxin/ferredoxin_oxidoreductase_domain_protein_Clo1313_0022 and GenBank_thiamine_pyrophosphate_TPP__binding_domain__containing_protein_Clo1313_0023) or (GenBank_pyruvate/ketoisovalerate_oxidoreductase,_gamma_subunit_Clo1313_0382 and GenBank_pyruvate_ferredoxin/flavodoxin_oxidoreductase,_delta_subunit_Clo1313_0383 and GenBank_pyruvate_flavodoxin/ferredoxin_oxidoreductase_domain_protein_Clo1313_0384 and GenBank_thiamine_pyrophosphate_TPP__binding_domain__containing_protein_Clo1313_0385)
   KEGG R01199; MetaNetX MNXR6978

3. Propionyladenylate:CoA propionyltransferase (PACPT), EC 6.2.1.1, 6.2.1.17
   CoA_c + Propionyladenylate <=> AMP_c + H plus c + Propionyl CoA c  (cytosol)
   Genes: GenBank_AMP__dependent_synthetase_and_ligase_Clo1313_1686
   KEGG R00926; MetaNetX MNXR5630

4. propane-1,2-diol hydro-lyase (PPDHL), EC 4.2.1.28
   R 1 2 Propanediol c => H2O_c + Propanal_c  (cytosol)
   Genes: GPR_unknown
   KEGG R02376

5. Acetyl-CoA synthase (propionate) (ACS2), EC 6.2.1.1, 6.2.1.17
   ATP_c + Propionate_c + CoA_c => AMP_c + PPi_c + Propionyl CoA c  (cytosol)
   Genes: GenBank_AMP__dependent_synthetase_and_ligase_Clo1313_1686
   KEGG R00925; MetaNetX MNXR95222 Closed in the default model.